Pathway: Biosynthesis of secondary metabolites - Streptococcus agalactiae 2603 (serotype V) (part 2 of 2)
KEGG pathway sag01110
Organism: Streptococcus agalactiae 2603 (serotype V) (Prokaryotes > Bacteria > Bacilli > Streptococcus)
The steps and any description are KEGG's general ones. This genome's genes are matched to them by orthology.

Further reactions:
* L-Homocysteine <=> L-Methionine. 5-Methyltetrahydrofolate + L-Homocysteine <=> Tetrahydrofolate + L-Methionine (R00946, EC 2.1.1.13). Catalysed by methionine synthase / methylenetetrahydrofolate reductase (NADH): SAG2048.
* 2-Oxo-5-methylthiopentanoic acid <=> Homomethionine. 2-Oxo-5-methylthiopentanoic acid + L-Amino acid <=> Homomethionine + 2-Oxo acid (R08622, EC 2.6.1.-). Catalysed by branched-chain amino acid aminotransferase: ilvE.
* L-Homocysteine <=> L-Methionine. 5-Methyltetrahydropteroyltri-L-glutamate + L-Homocysteine <=> Tetrahydropteroyltri-L-glutamate + L-Methionine (R04405, EC 2.1.1.14). Catalysed by 5-methyltetrahydropteroyltriglutamate--homocysteine methyltransferase: metE (SAG2049).
* L-Homocysteine <=> L-Methionine. S-Methyl-L-methionine + L-Homocysteine <=> 2 L-Methionine (R11063, EC 2.1.1.10). Catalysed by homocysteine S-methyltransferase: SAG1305.
* D-Glycerate <=> 2-Phospho-D-glycerate. D-Glycerate + ATP <=> 2-Phospho-D-glycerate + ADP (R08572, EC 2.7.1.165). Catalysed by glycerate 2-kinase: garK (SAG0793).
* 2-Phospho-D-glycerate <=> Phosphoenolpyruvate. 2-Phospho-D-glycerate <=> Phosphoenolpyruvate + H2O (R00658, EC 4.2.1.11). Catalysed by enolase 1/2/3: eno (SAG0628).
* 2-Phospho-D-glycerate <=> 3-Phospho-D-glycerate (R01518, EC 5.4.2.11). Catalysed by 2,3-bisphosphoglycerate-dependent phosphoglycerate mutase: SAG0764.
* Ammonia <=> Carbamoyl phosphate. ATP + Ammonia + HCO3- <=> ADP + Carbamoyl phosphate + H2O (R00150, EC 2.7.2.2). Catalysed by carbamate kinase: arcC-1 (SAG2125), arcC-2 (SAG2167).
* Ammonia <=> L-Glutamine. L-Glutamine + H2O <=> L-Glutamate + Ammonia (R00256, EC 6.3.5.5). Catalysed by carbamoyl-phosphate synthase large subunit: carB, SAG1362; carbamoyl-phosphate synthase small subunit: carA-1, carA-2.
* L-Proline <=> (S)-1-Pyrroline-5-carboxylate. L-Proline + NAD+ <=> (S)-1-Pyrroline-5-carboxylate + NADH + H+ (R01248, EC 1.5.1.2). Catalysed by pyrroline-5-carboxylate reductase: proC (SAG0173).
* L-Proline <=> (S)-1-Pyrroline-5-carboxylate. L-Proline + NADP+ <=> (S)-1-Pyrroline-5-carboxylate + NADPH + H+ (R01251, EC 1.5.1.2). Catalysed by pyrroline-5-carboxylate reductase: proC.
* ATP + Glycerol <=> ADP + sn-Glycerol 3-phosphate (R00847, EC 2.7.1.30). Catalysed by glycerol kinase: glpK (SAG0273).
* Links Glycerol and Glycerone. Glycerol + NAD+ <=> Glycerone + NADH + H+ (R01034, EC 1.1.1.6). Catalysed by glycerol dehydrogenase: gldA (SAG0333).
* Phosphatidate <=> CDP-diacylglycerol. CTP + Phosphatidate <=> Diphosphate + CDP-diacylglycerol (R01799, EC 2.7.7.41). Catalysed by phosphatidate cytidylyltransferase: cdsA (SAG1915).
* Phosphatidate <=> 1-Acyl-sn-glycerol 3-phosphate. Phosphatidate + CoA <=> 1-Acyl-sn-glycerol 3-phosphate + Acyl-CoA (R02241, EC 2.3.1.51). Catalysed by 1-acyl-sn-glycerol-3-phosphate acyltransferase: SAG0780.
* 1,2-Diacyl-sn-glycerol <=> Phosphatidate. ATP + 1,2-Diacyl-sn-glycerol <=> ADP + Phosphatidate (R02240, EC 2.7.1.107). Catalysed by diacylglycerol kinase (ATP): SAG0851.
* ADP <=> ATP. ATP + NDP <=> ADP + Nucleoside triphosphate (R00331, EC 2.7.4.6). Catalysed by nucleoside-diphosphate kinase: ndk (SAG0905).
* L-Glutamate 5-semialdehyde <=> L-Glutamyl 5-phosphate. L-Glutamate 5-semialdehyde + Orthophosphate + NADP+ <=> L-Glutamyl 5-phosphate + NADPH + H+ (R03313, EC 1.2.1.41). Catalysed by glutamate-5-semialdehyde dehydrogenase: proA (SAG0284).
* sn-Glycerol 3-phosphate <=> Glycerone phosphate. sn-Glycerol 3-phosphate + NAD+ <=> Glycerone phosphate + NADH + H+ (R00842, EC 1.1.1.94). Catalysed by glycerol-3-phosphate dehydrogenase (NAD(P)+): gpsA (SAG0407).
* sn-Glycerol 3-phosphate <=> Glycerone phosphate. sn-Glycerol 3-phosphate + NADP+ <=> Glycerone phosphate + NADPH + H+ (R00844, EC 1.1.1.94). Catalysed by glycerol-3-phosphate dehydrogenase (NAD(P)+): gpsA.
* sn-Glycerol 3-phosphate <=> Glycerone phosphate. sn-Glycerol 3-phosphate + Oxygen <=> Glycerone phosphate + Hydrogen peroxide (R00846, EC 1.1.3.21). Catalysed by alpha-glycerophosphate oxidase: SAG0274.
* sn-Glycerol 3-phosphate <=> 1-Acyl-sn-glycerol 3-phosphate. Acyl phosphate + sn-Glycerol 3-phosphate <=> 1-Acyl-sn-glycerol 3-phosphate + Orthophosphate (R12241, EC 2.3.1.275). Catalysed by acyl phosphate:glycerol-3-phosphate acyltransferase: SAG1155.
* D-Ribulose 5-phosphate <=> D-Xylulose 5-phosphate (R01529, EC 5.1.3.1). Catalysed by ribulose-phosphate 3-epimerase: rpe (SAG1776).
* D-Fructose 6-phosphate <=> D-Fructose 1,6-bisphosphate. ATP + D-Fructose 6-phosphate <=> ADP + D-Fructose 1,6-bisphosphate (R00756, EC 2.7.1.11). Catalysed by 6-phosphofructokinase 1: pfk (SAG0940).
* D-Fructose 1,6-bisphosphate <=> Glycerone phosphate + D-Glyceraldehyde 3-phosphate (R01068, EC 4.1.2.13). Catalysed by fructose-bisphosphate aldolase, class II: fba (SAG0127).
* D-Glyceraldehyde 3-phosphate <=> Glycerone phosphate (R01015, EC 5.3.1.1). Catalysed by triosephosphate isomerase (TIM): tpiA (SAG0763).
* D-Glyceraldehyde 3-phosphate <=> 3-Phospho-D-glyceroyl phosphate. D-Glyceraldehyde 3-phosphate + Orthophosphate + NAD+ <=> 3-Phospho-D-glyceroyl phosphate + NADH + H+ (R01061, EC 1.2.1.12). Catalysed by glyceraldehyde 3-phosphate dehydrogenase (phosphorylating): gap (SAG1768).
* D-Glyceraldehyde 3-phosphate + D-Fructose 6-phosphate <=> D-Erythrose 4-phosphate + D-Xylulose 5-phosphate. D-Fructose 6-phosphate + D-Glyceraldehyde 3-phosphate <=> D-Erythrose 4-phosphate + D-Xylulose 5-phosphate (R01067, EC 2.2.1.1). Catalysed by transketolase: SAG0199, SAG0200, tkt (SAG0278).
* D-Glyceraldehyde 3-phosphate + Sedoheptulose 7-phosphate <=> D-Xylulose 5-phosphate + D-Ribose 5-phosphate. Sedoheptulose 7-phosphate + D-Glyceraldehyde 3-phosphate <=> D-Ribose 5-phosphate + D-Xylulose 5-phosphate (R01641, EC 2.2.1.1). Catalysed by transketolase: SAG0199, SAG0200, tkt.
* D-Ribose 5-phosphate <=> 5-Phospho-alpha-D-ribose 1-diphosphate. ATP + D-Ribose 5-phosphate <=> AMP + 5-Phospho-alpha-D-ribose 1-diphosphate (R01049, EC 2.7.6.1). Catalysed by ribose-phosphate pyrophosphokinase: prsA-1 (SAG0018), prsA-2 (SAG1097).
* D-Ribose 5-phosphate <=> D-Ribulose 5-phosphate (R01056, EC 5.3.1.6). Catalysed by ribose 5-phosphate isomerase A: rpiA (SAG1183).
* D-Glyceraldehyde 3-phosphate + Sedoheptulose 7-phosphate <=> D-Erythrose 4-phosphate + D-Fructose 6-phosphate. Sedoheptulose 7-phosphate + D-Glyceraldehyde 3-phosphate <=> D-Erythrose 4-phosphate + D-Fructose 6-phosphate (R08575, EC 2.2.1.2). Catalysed by transaldolase: SAG1809.
* D-Fructose 6-phosphate <=> D-Fructose 1,6-bisphosphate. D-Fructose 1,6-bisphosphate + H2O <=> D-Fructose 6-phosphate + Orthophosphate (R00762, EC 3.1.3.11). Catalysed by fructose-1,6-bisphosphatase III: SAG0516.
* 2-Oxoadipate <=> Glutaryl-CoA. 2-Oxoadipate + CoA + NAD+ <=> Glutaryl-CoA + CO2 + NADH + H+ (R01933, EC 1.2.1.-). Catalysed by dihydrolipoyl dehydrogenase: SAG0881.
* Deacetylcephalosporin C <=> Cephalosporin C. Cephalosporin C + H2O <=> Deacetylcephalosporin C + Acetate (R03062, EC 3.1.1.41). Catalysed by cephalosporin-C deacetylase: SAG0041.
* L-Arginine <=> L-Citrulline. L-Arginine + H2O <=> L-Citrulline + Ammonia (R00552, EC 3.5.3.6). Catalysed by arginine deiminase: arcA (SAG2163).
* D-Glucose 1-phosphate <=> alpha-D-Glucose 6-phosphate (R00959, EC 5.4.2.2). Catalysed by phosphoglucomutase: SAG0493, pgm (SAG1066).
* alpha-D-Glucose 6-phosphate <=> beta-D-Glucose 6-phosphate (R02739, EC 5.3.1.9). Catalysed by glucose-6-phosphate isomerase: pgi (SAG0402).
* alpha-D-Glucose 6-phosphate <=> beta-D-Fructose 6-phosphate (R02740, EC 5.3.1.9). Catalysed by glucose-6-phosphate isomerase: pgi.
* alpha-D-Glucose 6-phosphate <=> D-Fructose 6-phosphate (R13199, EC 5.3.1.9). Catalysed by glucose-6-phosphate isomerase: pgi.
* D-Glucose 1-phosphate <=> D-Glucose 6-phosphate (R08639, EC 5.4.2.2). Catalysed by phosphoglucomutase: SAG0493, pgm.
* D-Glucose 6-phosphate <=> D-Glucose. ATP + D-Glucose <=> ADP + D-Glucose 6-phosphate (R00299, EC 2.7.1.2). Catalysed by glucokinase: glk (SAG0471).
* D-Glucose 6-phosphate <=> D-Fructose 6-phosphate (R00771, EC 5.3.1.9). Catalysed by glucose-6-phosphate isomerase: pgi.
* 1D-myo-Inositol 3-phosphate <=> myo-Inositol. 1D-myo-Inositol 3-phosphate + H2O <=> myo-Inositol + Orthophosphate (R01187, EC 3.1.3.25). Catalysed by myo-inositol-1(or 4)-monophosphatase: SAG0994.
* Starch <=> D-Glucose 1-phosphate. Starch + Orthophosphate <=> Amylose + D-Glucose 1-phosphate (R02111, EC 2.4.1.1). Catalysed by glycogen phosphorylase: glgP (SAG1438); 4-alpha-glucanotransferase: malQ (SAG1439); pullulanase: SAG0852.
* Starch <=> Maltose + Dextrin. Starch <=> Dextrin + Maltose (R02112, EC 3.2.1.1). Catalysed by alpha-amylase: SAG0708.
* Maltodextrin <=> Maltose. Maltodextrin + H2O <=> Maltose (R11262, EC 3.2.1.1). Catalysed by alpha-amylase: SAG0708.
* L-Threonine <=> Glycine. L-Threonine <=> Glycine + Acetaldehyde (R00751, EC 4.1.2.48). Catalysed by threonine aldolase: SAG1756.
* Penicillin <=> Penicilloic acid. Penicillin + H2O <=> Penicilloic acid (R06363, EC 3.5.2.6). Catalysed by beta-lactamase class A: SAG0795.
* Aminofructose 6-phosphate <=> Iminoerythrose 4-phosphate. Aminofructose 6-phosphate + D-Ribose 5-phosphate <=> Iminoerythrose 4-phosphate + Sedoheptulose 7-phosphate (R06590, EC 2.2.1.1). Catalysed by transketolase: SAG0199, SAG0200, tkt.
* AMP <=> ADP. ATP + AMP <=> 2 ADP (R00127, EC 2.7.4.3). Catalysed by adenylate kinase: adk (SAG0079).
* IMP <=> 1-(5'-Phosphoribosyl)-5-formamido-4-imidazolecarboxamide. IMP + H2O <=> 1-(5'-Phosphoribosyl)-5-formamido-4-imidazolecarboxamide (R01127, EC 3.5.4.10). Catalysed by phosphoribosylaminoimidazolecarboxamide formyltransferase / IMP cyclohydrolase: purH (SAG0030).
* IMP <=> Xanthosine 5'-phosphate. IMP + NAD+ + H2O <=> Xanthosine 5'-phosphate + NADH + H+ (R01130, EC 1.1.1.205). Catalysed by IMP dehydrogenase: guaB (SAG2159).
* Xanthosine 5'-phosphate <=> Xanthine. Xanthosine 5'-phosphate + Diphosphate <=> Xanthine + 5-Phospho-alpha-D-ribose 1-diphosphate (R02142, EC 2.4.2.22, 2.4.2.8). Catalysed by hypoxanthine phosphoribosyltransferase: hpt (SAG0015); xanthine phosphoribosyltransferase: xpt (SAG1086).
* Xanthosine 5'-phosphate <=> Xanthosine. Xanthosine 5'-phosphate + H2O <=> Xanthosine + Orthophosphate (R02719, EC 3.1.3.5). Catalysed by 5'-nucleotidase: SAG1333.
* Xanthosine <=> Xanthine. Xanthosine + Orthophosphate <=> Xanthine + alpha-D-Ribose 1-phosphate (R02297, EC 2.4.2.1). Catalysed by purine-nucleoside phosphorylase: deoD-2 (SAG1180); purine-nucleoside phosphorylase: deoD-1 (SAG1178).
* L-Asparagine <=> L-Aspartate. ATP + L-Aspartate + Ammonia <=> AMP + Diphosphate + L-Asparagine (R00483, EC 6.3.1.1). Catalysed by aspartate--ammonia ligase: asnA (SAG0450).
* L-Asparagine <=> L-Aspartate. L-Asparagine + H2O <=> L-Aspartate + Ammonia (R00485, EC 3.5.1.1). Catalysed by L-asparaginase: SAG1679.
* (S)-Lactate <=> Pyruvate. (S)-Lactate + NAD+ <=> Pyruvate + NADH + H+ (R00703, EC 1.1.1.27). Catalysed by L-lactate dehydrogenase: SAG0128, ldh (SAG0959).
* Ethanol <=> Acetaldehyde. Ethanol + NAD+ <=> Acetaldehyde + NADH + H+ (R00754, EC 1.1.1.1). Catalysed by acetaldehyde dehydrogenase / alcohol dehydrogenase: adhE (SAG0053); alcohol dehydrogenase, propanol-preferring: adhP (SAG0054).
* 5-Phosphoribosylamine <=> 5-Phospho-alpha-D-ribose 1-diphosphate. 5-Phosphoribosylamine + Diphosphate + L-Glutamate <=> L-Glutamine + 5-Phospho-alpha-D-ribose 1-diphosphate + H2O (R01072, EC 2.4.2.14). Catalysed by amidophosphoribosyltransferase: purF (SAG0026).
* L-Leucine <=> 4-Methyl-2-oxopentanoate. L-Leucine + 2-Oxoglutarate <=> 4-Methyl-2-oxopentanoate + L-Glutamate (R01090, EC 2.6.1.42). Catalysed by branched-chain amino acid aminotransferase: ilvE.
* beta-D-Glucose <=> beta-D-Glucose 6-phosphate. ATP + beta-D-Glucose <=> ADP + beta-D-Glucose 6-phosphate (R01600, EC 2.7.1.2). Catalysed by glucokinase: glk.
* Apo-[acyl-carrier protein] <=> Acyl-carrier protein. CoA + Apo-[acyl-carrier protein] <=> Adenosine 3',5'-bisphosphate + Acyl-carrier protein (R01625, EC 2.7.8.7). Catalysed by holo-[acyl-carrier protein] synthase: acpS (SAG1685).
* alpha-D-Glucose <=> alpha-D-Glucose 6-phosphate. ATP + alpha-D-Glucose <=> ADP + alpha-D-Glucose 6-phosphate (R01786, EC 2.7.1.2). Catalysed by glucokinase: glk.
* (S)-3-Hydroxybutanoyl-CoA <=> Acetoacetyl-CoA. (S)-3-Hydroxybutanoyl-CoA + NAD+ <=> Acetoacetyl-CoA + NADH + H+ (R01975, EC 1.1.1.35). Catalysed by 3-hydroxyacyl-CoA dehydrogenase: SAG1673.
* Bilirubin beta-diglucuronide <=> D-Urobilinogen. Bilirubin beta-diglucuronide + 2 H2O + 3 Reduced acceptor <=> D-Urobilinogen + 2 D-Glucuronate + 3 Acceptor (R04979, EC 3.2.1.31). Catalysed by beta-glucuronidase: SAG0698.
* (R,R)-Butane-2,3-diol <=> (R)-Acetoin. (R,R)-Butane-2,3-diol + NAD+ <=> (R)-Acetoin + NADH + H+ (R02946, EC 1.1.1.4). Catalysed by meso-butanediol dehydrogenase / (S,S)-butanediol dehydrogenase / diacetyl reductase: SAG0523.
* (S,S)-Butane-2,3-diol <=> (S)-Acetoin. (S,S)-Butane-2,3-diol + NAD+ <=> (S)-Acetoin + NADH + H+ (R03707, EC 1.1.1.76). Catalysed by meso-butanediol dehydrogenase / (S,S)-butanediol dehydrogenase / diacetyl reductase: SAG0523.
* 5-Phosphoribosylamine <=> 5'-Phosphoribosylglycinamide. ATP + 5-Phosphoribosylamine + Glycine <=> ADP + Orthophosphate + 5'-Phosphoribosylglycinamide (R04144, EC 6.3.4.13). Catalysed by phosphoribosylamine---glycine ligase: purD (SAG0043).
* 5'-Phosphoribosylglycinamide <=> 5'-Phosphoribosyl-N-formylglycinamide. 10-Formyltetrahydrofolate + 5'-Phosphoribosylglycinamide <=> Tetrahydrofolate + 5'-Phosphoribosyl-N-formylglycinamide (R04325, EC 2.1.2.2). Catalysed by phosphoribosylglycinamide formyltransferase 1: purN (SAG0028).
* 5'-Phosphoribosyl-N-formylglycinamide <=> 2-(Formamido)-N1-(5'-phosphoribosyl)acetamidine. ATP + 5'-Phosphoribosyl-N-formylglycinamide + L-Glutamine + H2O <=> ADP + Orthophosphate + 2-(Formamido)-N1-(5'-phosphoribosyl)acetamidine + L-Glutamate (R04463, EC 6.3.5.3). Catalysed by phosphoribosylformylglycinamidine synthase: SAG0025.
* 2-(Formamido)-N1-(5'-phosphoribosyl)acetamidine <=> Aminoimidazole ribotide. ATP + 2-(Formamido)-N1-(5'-phosphoribosyl)acetamidine <=> ADP + Orthophosphate + Aminoimidazole ribotide (R04208, EC 6.3.3.1). Catalysed by phosphoribosylformylglycinamidine cyclo-ligase: purM (SAG0027).
* Aminoimidazole ribotide <=> 5-Carboxyamino-1-(5-phospho-D-ribosyl)imidazole. ATP + Aminoimidazole ribotide + HCO3- <=> ADP + Orthophosphate + 5-Carboxyamino-1-(5-phospho-D-ribosyl)imidazole (R07404, EC 6.3.4.18). Catalysed by 5-(carboxyamino)imidazole ribonucleotide synthase: purK (SAG0045).
* 5-Carboxyamino-1-(5-phospho-D-ribosyl)imidazole <=> 1-(5-Phospho-D-ribosyl)-5-amino-4-imidazolecarboxylate (R07405, EC 5.4.99.18). Catalysed by 5-(carboxyamino)imidazole ribonucleotide mutase: purE (SAG0044).
* 1-(5-Phospho-D-ribosyl)-5-amino-4-imidazolecarboxylate <=> 1-(5'-Phosphoribosyl)-5-amino-4-(N-succinocarboxamide)-imidazole. ATP + 1-(5-Phospho-D-ribosyl)-5-amino-4-imidazolecarboxylate + L-Aspartate <=> ADP + Orthophosphate + 1-(5'-Phosphoribosyl)-5-amino-4-(N-succinocarboxamide)-imidazole (R04591, EC 6.3.2.6). Catalysed by phosphoribosylaminoimidazole-succinocarboxamide synthase: purC (SAG0024).
* 1-(5'-Phosphoribosyl)-5-amino-4-(N-succinocarboxamide)-imidazole <=> 1-(5'-Phosphoribosyl)-5-amino-4-imidazolecarboxamide. 1-(5'-Phosphoribosyl)-5-amino-4-(N-succinocarboxamide)-imidazole <=> Fumarate + 1-(5'-Phosphoribosyl)-5-amino-4-imidazolecarboxamide (R04559, EC 4.3.2.2). Catalysed by adenylosuccinate lyase: purB (SAG0047).
* 1-(5'-Phosphoribosyl)-5-amino-4-imidazolecarboxamide <=> 1-(5'-Phosphoribosyl)-5-formamido-4-imidazolecarboxamide. 10-Formyltetrahydrofolate + 1-(5'-Phosphoribosyl)-5-amino-4-imidazolecarboxamide <=> Tetrahydrofolate + 1-(5'-Phosphoribosyl)-5-formamido-4-imidazolecarboxamide (R04560, EC 2.1.2.3). Catalysed by phosphoribosylaminoimidazolecarboxamide formyltransferase / IMP cyclohydrolase: purH.
* (2S,3S)-3-Hydroxy-2-methylbutanoyl-CoA <=> 2-Methylacetoacetyl-CoA. (2S,3S)-3-Hydroxy-2-methylbutanoyl-CoA + NAD+ <=> 2-Methylacetoacetyl-CoA + NADH + H+ (R04203, EC 1.1.1.35). Catalysed by 3-hydroxyacyl-CoA dehydrogenase: SAG1673.
* N6-Acetyl-LL-2,6-diaminoheptanedioate <=> N-Acetyl-L-2-amino-6-oxopimelate. N6-Acetyl-LL-2,6-diaminoheptanedioate + 2-Oxoglutarate <=> N-Acetyl-L-2-amino-6-oxopimelate + L-Glutamate (R04467, EC 2.6.1.-). Catalysed by aminotransferase: SAG0019.
* meso-2,3-Butanediol <=> (R)-Acetoin. meso-2,3-Butanediol + NAD+ <=> (R)-Acetoin + NADH + H+ (R10505, EC 1.1.1.-). Catalysed by meso-butanediol dehydrogenase / (S,S)-butanediol dehydrogenase / diacetyl reductase: SAG0523.
* Links Sinigrin and Sinigrin-6-phosphate. Sinigrin + Protein N(pi)-phospho-L-histidine <=> Sinigrin-6-phosphate + Protein histidine (R13791, EC 2.7.1.-). Catalysed by beta-glucoside PTS system EIICBA component: SAG0282, SAG0790.
* UDP-glucose <=> D-Glucose 1-phosphate. UTP + D-Glucose 1-phosphate <=> Diphosphate + UDP-glucose (R00289, EC 2.7.7.9). Catalysed by UTP--glucose-1-phosphate uridylyltransferase: galU (SAG0406).
* D-Fructose <=> D-Fructose 6-phosphate. ATP + D-Fructose <=> ADP + D-Fructose 6-phosphate (R00760, EC 2.7.1.4). Catalysed by fructokinase: scrK (SAG1689).
* Sucrose <=> D-Fructose. Sucrose + H2O <=> D-Fructose + D-Glucose (R00801, EC 3.2.1.26). Catalysed by beta-fructofuranosidase: scrB (SAG1691).
* Enzyme N6-(dihydrolipoyl)lysine + NAD+ <=> Enzyme N6-(lipoyl)lysine + NADH + H+ (R07618, EC 1.8.1.4). Catalysed by dihydrolipoyl dehydrogenase: SAG0881.
* Sinigrin-6-phosphate + H2O <=> Allyl isothiocyanate + Sulfate + D-Glucose 6-phosphate (R13792, EC 3.2.1.86). Catalysed by 6-phospho-beta-glucosidase: bglA (SAG0791), ascB (SAG1103).

Other genes on the map:
* ppdK (SAG1670): pyruvate phosphate dikinase [K01006; EC 2.7.9.1]
* plsX (SAG0022): fatty acid/phospholipid synthesis protein PlsX [K03621; EC 2.3.1.274]

Modules complete in this genome:
* Cysteine biosynthesis, serine => cysteine (M00021)
* Riboflavin biosynthesis, plants and bacteria, GTP => riboflavin/FMN/FAD (M00125)
* C10-C20 isoprenoid biosynthesis, bacteria (M00364)
* Threonine biosynthesis, aspartate => homoserine => threonine (M00018)
* dTDP-L-Rha biosynthesis, Glc-1P => dTDP-L-Rha (M00793)
